Gut microbiome atlas model msp_1164: Glyoxylate and dicarboxylate metabolism
Organism: [Faecalibacterium] sp. CAG:1138 (metagenomic species pangenome msp_1164)
5 reactions.
The model file names no subsystems; reactions are grouped by the subsystem or pathway that their identifiers have in BiGG, VMH, KEGG or MetaCyc, so a group may be only a fragment of its pathway.

- 4-Hydroxy-2-oxoglutarate => Pyruvate + Glyoxalate in the cytosol. 4-Hydroxy-2-oxoglutarate glyoxylate-lyase (EC 4.1.3.16, 4.1.1.3, 4.1.2.14), no gene assigned.
- NADH + Glyoxalate + H+ => NAD + Glycolate in the cytosol. Glycolate:NAD+ oxidoreductase (EC 1.1.1.26, 1.1.1.29), no gene assigned.
- O2 + Glycolate => H2O2 + Glyoxalate in the cytosol. (S)-2-Hydroxy-acid:oxygen 2-oxidoreductase (EC 1.1.3.15), no gene assigned.
- H2O + NAD + Glycolaldehyde => NADH + 2 H+ + Glycolate in the cytosol. glycolaldehyde:NAD+ oxidoreductase (EC 1.2.1.21), no gene assigned.
- H2O + 2-Phosphoglycolate => Phosphate + H+ + Glycolate in the cytosol. 2-Phosphoglycolate phosphohydrolase (EC 3.1.3.18), no gene assigned.